Sulfur cycle - Heterobasidion irregulare
KEGG pathway hir01320
Organism: Heterobasidion irregulare (Eukaryotes > Fungi > Basidiomycetes > Agaricomycetes)
Derived from the reference map by orthology, which does not show that the pathway is active here.
Only part of this genome's gene assignments is listed here.
Class: Pathway map

Sulfur is one of the six most common chemical elements CHNOPS that constitute living organisms. This map shows a biogeochemical cycle of sulfur compounds and how different microorganisms are responsible for chemical transformations under different environments including atmospheric, hydrospheric and lithospheric environments. Details of chemical reactions and responsible enzymes are shown in map00920 for Sulfur metabolism. Here chemical transformations are represented by KEGG modules, including sulfur reduction from elemental sulfur to hydrogen sulfide by sulfur-reducing bacteria and archaea, sulfide oxidation from hydrogen sulfide to elemental sulfur by sulfur-oxidizing phototrophs, sulfur oxidataion from thiosulfate to sulfate by sulfur-oxidizing chemotrophs, dissimilatory sulfate reduction by sulfate-reducing bacteria and archaea, and assimilatory sulfate reduction by both prokaryotes and eukaryotes excluding animals.

## Assimilatory sulfate reduction, sulfate => H2S (module M00176, complete in this genome)
Step 1: Sulfate => Adenylyl sulfate. ATP + Sulfate <=> Diphosphate + Adenylyl sulfate (R00529, EC 2.7.7.4). Catalysed by sulfate adenylyltransferase: HETIRDRAFT_154851.
Step 2: Adenylyl sulfate => 3'-Phosphoadenylyl sulfate. ATP + Adenylyl sulfate <=> ADP + 3'-Phosphoadenylyl sulfate (R00509, EC 2.7.1.25). Catalysed by adenylylsulfate kinase: HETIRDRAFT_410039.
Step 3: 3'-Phosphoadenylyl sulfate => Sulfite. Thioredoxin + 3'-Phosphoadenylyl sulfate <=> Thioredoxin disulfide + Sulfite + Adenosine 3',5'-bisphosphate (R02021, EC 1.8.4.8). Catalysed by phosphoadenosine phosphosulfate reductase: HETIRDRAFT_439024.
Step 4: Sulfite => Hydrogen sulfide. Hydrogen sulfide + 3 NADP+ + 3 H2O <=> Sulfite + 3 NADPH + 3 H+ (R00858, EC 1.8.1.2). Catalysed by sulfite reductase (NADPH) flavoprotein alpha-component: HETIRDRAFT_382156; sulfite reductase (NADPH) hemoprotein beta-component: HETIRDRAFT_156052.

## Further reactions
  Hydrogen sulfide => L-Cysteine. O-Acetyl-L-serine + Hydrogen sulfide <=> L-Cysteine + Acetate (R00897, EC 2.5.1.47). Catalysed by cysteine synthase: HETIRDRAFT_320062, HETIRDRAFT_384970; O-acetylhomoserine/O-acetylserine sulfhydrylase: HETIRDRAFT_429979.

## Modules complete in this genome
  Assimilatory sulfate reduction, sulfate => H2S (M00176)
